Fluorobenzoate degradation in Bacteroides stercoris ATCC 43183
Subsystem of 449673.7 (emmamglass/ProbioticsAndWomensHealth), a genome-scale metabolic model of Bacteroides stercoris ATCC 43183. It holds 3 reactions and 3 genes.
The model file names no subsystems; reactions are grouped by the subsystem or pathway that their identifiers have in BiGG, VMH, KEGG or MetaCyc, so a group may be only a fragment of its pathway.
The model names genes by KEGG entries, such as toy:FO059_13940. These are probably homologs, not this organism's own genes.

- 4-Fluoromuconolactone → 3-Fluoro-cis,cis-muconate + H+ in the cytosol. 4-fluoromuconolactone lyase (decyclizing) (EC 5.5.1.1), encoded by toy:FO059_13940.
- 5-Fluoromuconolactone + H2O ⇌ F- + 2 H+ + Maleylacetate in the cytosol. 5-fluoromuconolactone lactonohydrolase (EC 3.1.1.45), encoded by thc:TCCBUS3UF1_17280 or lgl:AO203_08880.
- H2O + 4-Fluoromuconolactone ⇌ 2 H+ + F- + Maleylacetate in the cytosol. 4-fluoromuconolactone lactonohydrolase (EC 3.1.1.45), encoded by thc:TCCBUS3UF1_17280 or lgl:AO203_08880.